Pathway: Carbapenem biosynthesis - Streptococcus pneumoniae SPN994038 (serotype 3)
KEGG pathway spnm00332
Organism: Streptococcus pneumoniae SPN994038 (serotype 3) (Prokaryotes > Bacteria > Bacilli > Streptococcus)
Projected from a reference pathway through KEGG orthologs, so not all of it need apply to this organism.
Class: Metabolism > Biosynthesis of other secondary metabolites

Reactions
- L-Glutamate => L-Glutamyl 5-phosphate. ATP + L-Glutamate <=> ADP + L-Glutamyl 5-phosphate (R00239, EC 2.7.2.11). Catalysed by glutamate 5-kinase: proB (SPN994038_08230).
- L-Glutamyl 5-phosphate => L-Glutamate 5-semialdehyde. L-Glutamate 5-semialdehyde + Orthophosphate + NADP+ <=> L-Glutamyl 5-phosphate + NADPH + H+ (R03313, EC 1.2.1.41). Catalysed by glutamate-5-semialdehyde dehydrogenase: proA (SPN994038_08240).
